One subsystem of Path2Models BMID000000140787, a genome-scale metabolic model of Dyadobacter fermentans (strain ATCC 700827 / DSM 18053 / NS114): 1 reaction and 3 genes.
The model assigns no subsystems; reactions are grouped by the KEGG pathway of their KEGG reaction, so a group may be only a fragment of its pathway. Arrows are two-way because the pipeline did not curate directions.

- H2O + dTDP-4-dehydro-6-deoxy-alpha-D-glucose <=> dTDP-alpha-D-glucose in the intracellular. dTDPglucose 4,6-hydro-lyase (EC 4.2.1.46), encoded by Dfer_2895 or Dfer_3000 or MetaCyc_GI24_2903_MONOMER.

Subsystem: Biosynthesis of vancomycin group antibiotics